1307442.5 (emmamglass/PATHGENN): Sphingolipid metabolism
Organism: Fusobacterium hwasookii ChDC F174
3 reactions and 3 genes.
The model file names no subsystems; reactions are grouped by the subsystem or pathway that their identifiers have in BiGG, VMH, KEGG or MetaCyc, so a group may be only a fragment of its pathway.
The model names genes by KEGG entries, such as fhw:RN87_00285. These are probably homologs, not this organism's own genes.

1. UDPglucose:N-acylsphingosine D-glucosyltransferase, EC 2.4.1.80
   UDP-glucose + Ceramide <=> Glucocerebroside + UDP  (cytosol)
   Genes: fhw:RN87_00285

2. Sulfatide sulfohydrolase, EC 3.1.6.1, 3.1.6.8
   Sulfatide + H2O <=> Sulfate + H+ + Cerebroside  (cytosol)
   Genes: vir:X953_15095

3. Acylneuraminyl hydrolase, EC 3.2.1.18
   Cerebroside + 5-acetamido-3,5-dideoxy-D-glycero-beta-D-galacto-non-2-ulopyranosonate <=> GM4 + H2O  (cytosol)
   Genes: fmo:C4N19_02990